One subsystem of Path2Models BMID000000141922, a genome-scale metabolic model of Bifidobacterium breve (strain ACS-071-V-Sch8b): 8 reactions and 9 genes.
The model assigns no subsystems; reactions are grouped by the KEGG pathway of their KEGG reaction, so a group may be only a fragment of its pathway. Arrows are two-way because the pipeline did not curate directions.

1. isocitrate hydro-lyase (cis-aconitate-forming), EC 4.2.1.3
   H2O + cis-aconitate(3-) <=> isocitrate(3-)  (intracellular)
   Genes: HMPREF9228_0679
   KEGG R01900

2. citrate hydro-lyase (cis-aconitate-forming), EC 4.2.1.3, 4.2.1.4
   H2O + cis-aconitate(3-) <=> citrate  (intracellular)
   Genes: HMPREF9228_0679
   KEGG R01325

3. acetyl-CoA:oxaloacetate C-acetyltransferase (thioester-hydrolysing), EC 2.3.3.1, 2.3.3.3, 4.1.3.7
   H2O + acetyl-CoA(4-) + oxaloacetate <=> H(+) + CoA + citrate  (intracellular)
   Genes: HMPREF9228_1508
   KEGG R00351

4. L-Glutamate:ammonia ligase (ADP-forming), EC 6.3.1.2
   H(+) + L-glutamine zwitterion + ADP + phosphate <=> NH4(+) + ATP + L-glutamate  (intracellular)
   Genes: HMPREF9228_0590 or HMPREF9228_1196
   KEGG R00253

5. glycine synthase, EC 1.4.4.2, 1.8.1.4, 2.1.2.10
   glycine + (6S)-5,6,7,8-tetrahydrofolate + NAD(+) <=> NADH(2-) + CO(2) + NH4(+) + (6R)-5,10-methylenetetrahydrofolate  (intracellular)
   Genes: HMPREF9228_1416
   KEGG R01221

6. 1,2-Ethanediol:NAD+ oxidoreductase, EC 1.1.1.77
   H(+) + NADH(2-) + glycolaldehyde <=> ethylene glycol + NAD(+)  (intracellular)
   Genes: HMPREF9228_1556
   KEGG R01781

7. ATP:(R)-glycerate 3-phosphotransferase, EC 2.7.1.31
   H(+) + 3-phospho-D-glycerate + ADP <=> D-glycerate + ATP  (intracellular)
   Genes: HMPREF9228_0647
   KEGG R01514

8. 2-Phosphoglycolate phosphohydrolase, EC 3.1.3.18
   H2O + 2-phosphonatoglycolate(3-) <=> glycolate + phosphate  (intracellular)
   Genes: HMPREF9228_0826 or HMPREF9228_1465
   KEGG R01334

Genes: HMPREF9228_0679, HMPREF9228_1508, HMPREF9228_0590, HMPREF9228_1196, HMPREF9228_0647, HMPREF9228_1556, HMPREF9228_0826, HMPREF9228_1465, HMPREF9228_1416

Subsystem: Glyoxylate and dicarboxylate metabolism